One subsystem of SRR9220650.asm1 (Gibbons-Lab/2021_microbiome_course_data), a genome-scale metabolic model of an organism or community that the file does not name: 3 reactions and 6 genes.
The model file names no subsystems; reactions are grouped by the subsystem or pathway that their identifiers have in BiGG, VMH, KEGG or MetaCyc, so a group may be only a fragment of its pathway.

- 7,8-Dihydrofolate + H+ + NADH -> NAD+ + 5,6,7,8-Tetrahydrofolate in the cytosol. Dihydrofolate reductase (NAD+) (EC 1.5.1.3), encoded by k141_113_123 or k141_146_129.
- S Aminomethyldihydrolipoylprotein CH6NS2X + 5,6,7,8-Tetrahydrofolate -> Dihydrolipolprotein H2S2X + 5,10-Methylenetetrahydrofolate + Ammonium in the cytosol. Glycine cleavage complex (EC 2.1.2.10), encoded by k141_113_64 or k141_113_66 or (k141_113_64 and k141_113_65).
- N1-(5-Phospho-D-ribosyl)glycinamide + H2O + 5,10-Methenyltetrahydrofolate -> N2-Formyl-N1-(5-phospho-D-ribosyl)glycinamide + 2 H+ + 5,6,7,8-Tetrahydrofolate in the cytosol. FGFT_1, encoded by k141_79_230.

Genes: k141_113_123, k141_146_129, k141_79_230, k141_113_64, k141_113_66, k141_113_65

Subsystem: One carbon pool by folate